One subsystem of FastCoreTest (opencobra/cobratoolbox), a genome-scale metabolic model of Homo sapiens: 280 reactions and 30 genes (part 2 of 2).

138. pregnenolone intracellular transport
   pregnenolone [cytosol] ⇌ pregnenolone [mitochondrion]
   Note: unknown mechanism NJ

139. phosphatidylserine flippase
   H2O [cytosol] + ATP [cytosol] + phosphatidylserine [cytosol] → ADP [cytosol] + H+ [cytosol] + phosphate [cytosol] + phosphatidylserine [mitochondrion]
   Genes: (ATP8A1) or (ATP10A)
   Evidence: PMID 10198212, 10856717, 11353404
   Note: See PMID: 10856717 - flippase activity no detailed data on which compartment ATP hydrolysis occurs, so for the time being assumed to be cytosolic NJ

140. Sarcosine transport (mitochondrial)
   Sarcosine [cytosol] → Sarcosine [mitochondrion]

141. Thiocyanate transport via diffusion (mitochondrial)
   thiocyanate [mitochondrion] → thiocyanate [cytosol]
   Evidence: PMID 6351723
   Note: thiocyanate is found excreted in urine (PMID: 6351723)  MM

142. 5,6,7,8-Tetrahydrofolate transport, diffusion, mitochondrial
   5,6,7,8-Tetrahydrofolate [cytosol] ⇌ 5,6,7,8-Tetrahydrofolate [mitochondrion]
   Evidence: PMID 11375437

143. Thiamine monophosphate transport, mitochondrial
   H2O [mitochondrion] + Thiamin monophosphate [cytosol] ⇌ H2O [cytosol] + Thiamin monophosphate [mitochondrion]
   Evidence: PMID 12014993, 9755848

144. Thiamine diphosphate transport in via anion antiport, mitochondria
   2 H2O [mitochondrion] + Thiamine diphosphate [cytosol] → 2 H2O [cytosol] + Thiamine diphosphate [mitochondrion]
   Evidence: PMID 12014993

145. thymd transport
   Thymidine [cytosol] ⇌ Thymidine [mitochondrion]
   Genes: SLC29A1
   Evidence: PMID 10722669, 12838422, 14607828

146. uridine facilated transport in mitochondria
   Uridine [cytosol] ⇌ Uridine [mitochondrion]
   Genes: SLC29A1
   Evidence: PMID 10722669, 12838422, 14607828

147. Valine reversible mitochondrial transport
   L-valine [cytosol] ⇌ L-valine [mitochondrion]
   Evidence: PMID 11004451

148. 27 hydroxy cholesterol transport
   26-hydroxycholesterol [endoplasmic reticulum] ⇌ 26-hydroxycholesterol [mitochondrion]
   Note: unknown mechanism NJ

149. lipid, flip-flop intracellular transport
   5beta-cholestane-3alpha,7alpha-diol [cytosol] ⇌ 5beta-cholestane-3alpha,7alpha-diol [mitochondrion]
   Evidence: PMID 12840657
   Note: cholesterol precursor, transport by "diffusion" -> actually beleived to be flip-flop mechanism (PMID: 12840657). NJ

150. lipid, flip-flop intracellular transport
   5beta-cholestane-3alpha,7alpha,12alpha-triol [cytosol] ⇌ 5beta-cholestane-3alpha,7alpha,12alpha-triol [mitochondrion]
   Evidence: PMID 12840657
   Note: cholesterol precursor, transport by "diffusion" -> actually beleived to be flip-flop mechanism (PMID: 12840657). NJ

151. Mitochondrial Carrier (MC) TCDB:2.A.29.21.1
   GTP [cytosol] + GDP [mitochondrion] ⇌ GDP [cytosol] + GTP [mitochondrion]
   Genes: SLC25A6
   Evidence: PMID 11078702

152. Free diffusion
   Ammonium [cytosol] ⇌ Ammonium [mitochondrion]
   Evidence: PMID 3888072

153. Active transport
   Putrescine [mitochondrion] ⇌ Putrescine [cytosol]
   Evidence: PMID 1526979

154. Postulated transport reaction
   Thymine [cytosol] → Thymine [mitochondrion]
   Evidence: PMID 12006583, 1260500, 12838422, 14747464, 16595656, 168203, 17187757, 17279066, 3728675, 6778226, 7419607, 7479738, 8438778

155. Postulated transport reaction
   3-Phospho-D-glycerate [mitochondrion] → 3-Phospho-D-glycerate [cytosol]
   Evidence: PMID 4358819

156. Free diffusion
   Bicarbonate [cytosol] ⇌ Bicarbonate [mitochondrion]
   Evidence: PMID 911815

157. Facilitated diffusion
   dGMP [mitochondrion] → dGMP [cytosol]
   Evidence: PMID 14770309, 14770310

158. Facilitated diffusion
   Folate [cytosol] → Folate [mitochondrion]
   Evidence: PMID 14739191, 14977409, 14998787, 16109384, 16171773, 16750224

159. Facilitated diffusion
   pantetheine [mitochondrion] ⇌ pantetheine [cytosol]
   Evidence: PMID 15975683

160. Facilitated diffusion
   5,6-dihydrothymine [mitochondrion] → 5,6-dihydrothymine [cytosol]
   Evidence: PMID 1260500

161. Postulated transport reaction
   5beta-cholestane-3alpha,7alpha,26-triol [mitochondrion] ⇌ 5beta-cholestane-3alpha,7alpha,26-triol [cytosol]
   Evidence: PMID 10884298, 6469982

162. Vesicular transport
   L-tyrosine [cytosol] → L-tyrosine [mitochondrion]
   Evidence: PMID 10049700, 10574970, 11389679, 11557028, 11564694, 12824232, 12930836, 14574404, 16288981, 911815

163. Facilitated diffusion
   dTMP [cytosol] ⇌ dTMP [mitochondrion]
   Evidence: PMID 17124168

164. Postulated transport reaction, EC 6.2.1.3
   Propanoyl-CoA [cytosol] ⇌ Propanoyl-CoA [mitochondrion]
   Evidence: PMID 8584017

165. Transport reaction
   L-alanine [cytosol] → L-alanine [mitochondrion]
   Evidence: PMID 12930836, 16288981, 911815

166. Transport reaction
   L-serine [cytosol] → L-serine [mitochondrion]
   Evidence: PMID 12930836, 16288981, 911815

167. Postulated transport reaction, EC 2.3.1.86
   Octadecenoyl-CoA (n-C18:1CoA) [cytosol] ⇌ Octadecenoyl-CoA (n-C18:1CoA) [mitochondrion]

168. Mitochondrial Carrier (MC) TCDB:2.A.29.8.3
   O-acetylcarnitine [cytosol] + L-Carnitine [mitochondrion] → O-acetylcarnitine [mitochondrion] + L-Carnitine [cytosol]
   Genes: SLC25A20
   Evidence: PMID 14598172, 1735445, 18406340, 1988962, 2351134, 2355017, 6361812, 7892212, 8132483

169. Mitochondrial Carrier (MC) TCDB:2.A.29.8.3
   L-Carnitine [mitochondrion] + L-Octanoylcarnitine [cytosol] → L-Carnitine [cytosol] + L-Octanoylcarnitine [mitochondrion]
   Genes: SLC25A20
   Evidence: PMID 14598172, 1735445, 18406340, 1988962, 2351134, 2355017, 6361812, 7892212, 8132483

170. Mitochondrial Carrier (MC) TCDB:2.A.29.8.3
   L-Carnitine [mitochondrion] + L-palmitoylcarnitine [cytosol] → L-Carnitine [cytosol] + L-palmitoylcarnitine [mitochondrion]
   Genes: SLC25A20
   Evidence: PMID 14598172, 1735445, 18406340, 1988962, 2351134, 2355017, 6361812, 7892212, 8132483

171. Mitochondrial Carrier (MC) TCDB:2.A.29.8.3
   L-Carnitine [mitochondrion] + O-Propanoylcarnitine [cytosol] → L-Carnitine [cytosol] + O-Propanoylcarnitine [mitochondrion]
   Genes: SLC25A20
   Evidence: PMID 14598172, 1735445, 18406340, 1988962, 2351134, 2355017, 6361812, 7892212, 8132483

172. Postulated transport reaction
   L-2-aminoadipate(1-) [mitochondrion] + L-allysine [cytosol] ⇌ L-2-aminoadipate(1-) [cytosol] + L-allysine [mitochondrion]
   Evidence: PMID 10049700, 10574970, 11389679, 11557028, 11564694, 12824232, 12930836, 14574404, 16288981, 911815

173. transport of bytyrylcarnitine into mitochondrial matrix
   butyryl carnitine [cytosol] ⇌ butyryl carnitine [mitochondrion]
   Genes: SLC25A20

174. transport of 3aib_D into mitochondria
   D-3-Amino-isobutanoate [cytosol] ⇌ D-3-Amino-isobutanoate [mitochondrion]

175. transport of dATP into mitochondria
   dATP [cytosol] → dATP [mitochondrion]
   Evidence: PMID 16816105, 17403938

176. transport of dCTP into mitochondria
   dCTP [cytosol] → dCTP [mitochondrion]
   Evidence: PMID 16816105, 17403938

177. transport of dGTP into mitochondria
   dGTP [cytosol] → dGTP [mitochondrion]
   Evidence: PMID 16816105, 17403938

178. transport of DHAP into cytosol
   Dihydroxyacetone phosphate [mitochondrion] → Dihydroxyacetone phosphate [cytosol]

179. transport of dTTP into mitochondria
   dTTP [cytosol] → dTTP [mitochondrion]
   Evidence: PMID 16816105, 17403938

180. glutamate semi-aldehyde transport, mitochondrial
   L-Glutamate 5-semialdehyde [mitochondrion] ⇌ L-Glutamate 5-semialdehyde [cytosol]
   Note: added during gap filling. No evidence found for such a reaction.

181. diphopshate transporter, mitochondrial
   Diphosphate [cytosol] ⇌ Diphosphate [mitochondrion]
   Note: added during gap-filling.

182. transport of ubiquinol into cytosol
   Ubiquinol-10 [mitochondrion] ⇌ Ubiquinol-10 [cytosol]

183. transport of ubiquinone into mitochondria
   ubiquinone-10 [cytosol] ⇌ ubiquinone-10 [mitochondrion]

184. 25-hydroxyvitamin D2 transport in mitochondria
   25-Hydroxyvitamin D2 [cytosol] → 25-Hydroxyvitamin D2 [mitochondrion]

185. 25-hydroxyvitamin D2 transport from mitochondria
   25-Hydroxyvitamin D2 [mitochondrion] → 25-Hydroxyvitamin D2 [cytosol]
   Note: is found in blood --> subsequently has to be transported but how? based on Vitamins, G.F.M. Ball,2004, Blackwell publishing, 1st ed (book) pg.193 IT

186. 25-hydroxyvitamin D3 transport in mitochondria
   calcidiol [cytosol] → calcidiol [mitochondrion]

187. 25-hydroxyvitamin D3 transport from mitochondria
   calcidiol [mitochondrion] → calcidiol [cytosol]
   Note: is found in blood --> subsequently has to be transported but how? based on Vitamins, G.F.M. Ball,2004, Blackwell publishing, 1st ed (book) pg.193 IT

188. cysteinesulfinate-aspartate mitochondrial shuttle
   3-Sulfino-L-alanine [mitochondrion] + L-aspartate(1-) [cytosol] ⇌ 3-Sulfino-L-alanine [cytosol] + L-aspartate(1-) [mitochondrion]
   Genes: (SLC25A13) or (SLC25A12)
   Evidence: PMID 14598172, 486467

189. aspartate-glutamate mitochondrial shuttle
   H+ [cytosol] + L-glutamate(1-) [cytosol] + L-aspartate(1-) [mitochondrion] → H+ [mitochondrion] + L-glutamate(1-) [mitochondrion] + L-aspartate(1-) [cytosol]
   Genes: (SLC25A12) or (SLC25A13)
   Evidence: PMID 14598172

190. L-glutamate reversible transport via proton symport, mitochondrial
   H+ [cytosol] + L-glutamate(1-) [cytosol] ⇌ H+ [mitochondrion] + L-glutamate(1-) [mitochondrion]
   Genes: (SLC25A18) or (SLC25A12) or (SLC25A22) or (SLC25A13)
   Evidence: PMID 14598172

191. Facilitated diffusion
   L-glutamate(1-) [mitochondrion] + L-proline [cytosol] ⇌ L-glutamate(1-) [cytosol] + L-proline [mitochondrion]
   Evidence: PMID 11004451, 8898903

192. arginine mitochondrial transport via ornithine carrier
   H+ [mitochondrion] + L-argininium(1+) [cytosol] ⇌ H+ [cytosol] + L-argininium(1+) [mitochondrion]
   Genes: (SLC25A2) or (SLC25A15)
   Evidence: PMID 14598172

193. Mitochondrial Carrier (MC) TCDB:2.A.29.19.1
   H+ [cytosol] + L-lysinium(1+) [cytosol] + L-argininium(1+) [mitochondrion] → H+ [mitochondrion] + L-lysinium(1+) [mitochondrion] + L-argininium(1+) [cytosol]
   Genes: SLC25A2
   Evidence: PMID 14598172

194. Mitochondrial Carrier (MC) TCDB:2.A.29.19.1
   H+ [cytosol] + L-lysinium(1+) [mitochondrion] + L-argininium(1+) [cytosol] → H+ [mitochondrion] + L-lysinium(1+) [cytosol] + L-argininium(1+) [mitochondrion]
   Genes: SLC25A2
   Evidence: PMID 14598172

195. Mitochondrial Carrier (MC) TCDB:2.A.29.19.1
   H+ [cytosol] + Ornithine [cytosol] + L-argininium(1+) [mitochondrion] → H+ [mitochondrion] + L-argininium(1+) [cytosol] + Ornithine [mitochondrion]
   Genes: SLC25A2
   Evidence: PMID 14598172

196. Mitochondrial Carrier (MC) TCDB:2.A.29.19.1
   H+ [cytosol] + L-argininium(1+) [cytosol] + Ornithine [mitochondrion] → H+ [mitochondrion] + Ornithine [cytosol] + L-argininium(1+) [mitochondrion]
   Genes: SLC25A2
   Evidence: PMID 14598172

197. Mitochondrial Carrier (MC) TCDB:2.A.29.19.1
   H+ [cytosol] + L-argininium(1+) [mitochondrion] + L-histidine [cytosol] → H+ [mitochondrion] + L-argininium(1+) [cytosol] + L-histidine [mitochondrion]
   Genes: SLC25A2
   Evidence: PMID 14598172

198. Mitochondrial Carrier (MC) TCDB:2.A.29.19.1
   H+ [cytosol] + L-argininium(1+) [cytosol] + L-histidine [mitochondrion] → H+ [mitochondrion] + L-argininium(1+) [mitochondrion] + L-histidine [cytosol]
   Genes: SLC25A2
   Evidence: PMID 14598172

199. Mitochondrial Carrier (MC) TCDB:2.A.29.19.1
   H+ [cytosol] + L-argininium(1+) [mitochondrion] + L-citrulline [cytosol] → H+ [mitochondrion] + L-argininium(1+) [cytosol] + L-citrulline [mitochondrion]
   Genes: SLC25A2
   Evidence: PMID 14598172

200. Mitochondrial Carrier (MC) TCDB:2.A.29.19.1
   H+ [cytosol] + L-argininium(1+) [cytosol] + L-citrulline [mitochondrion] → H+ [mitochondrion] + L-argininium(1+) [mitochondrion] + L-citrulline [cytosol]
   Genes: SLC25A2
   Evidence: PMID 14598172

201. citrulline mitochondrial transport via proton antiport
   L-citrulline [mitochondrion] ⇌ L-citrulline [cytosol]
   Genes: (SLC25A2) or (SLC25A15)
   Evidence: PMID 14598172

202. ornithine mitochondrial transport exchange with citruline
   H+ [cytosol] + Ornithine [mitochondrion] + L-citrulline [cytosol] ⇌ H+ [mitochondrion] + Ornithine [cytosol] + L-citrulline [mitochondrion]
   Genes: (SLC25A15) or (SLC25A2)
   Evidence: PMID 14598172
   Note: TDV (ornithine carrier)

203. Mitochondrial Carrier (MC) TCDB:2.A.29.19.1
   H+ [cytosol] + L-lysinium(1+) [cytosol] + L-citrulline [mitochondrion] → H+ [mitochondrion] + L-lysinium(1+) [mitochondrion] + L-citrulline [cytosol]
   Genes: SLC25A2
   Evidence: PMID 14598172

204. Mitochondrial Carrier (MC) TCDB:2.A.29.19.1
   H+ [cytosol] + L-lysinium(1+) [mitochondrion] + L-citrulline [cytosol] → H+ [mitochondrion] + L-lysinium(1+) [cytosol] + L-citrulline [mitochondrion]
   Genes: SLC25A2
   Evidence: PMID 14598172

205. Mitochondrial Carrier (MC) TCDB:2.A.29.19.1
   H+ [cytosol] + Ornithine [cytosol] + L-citrulline [mitochondrion] → H+ [mitochondrion] + Ornithine [mitochondrion] + L-citrulline [cytosol]
   Genes: SLC25A2
   Evidence: PMID 14598172

206. Mitochondrial Carrier (MC) TCDB:2.A.29.19.1
   H+ [cytosol] + L-citrulline [cytosol] + L-histidine [mitochondrion] → H+ [mitochondrion] + L-citrulline [mitochondrion] + L-histidine [cytosol]
   Genes: SLC25A2
   Evidence: PMID 14598172

207. Mitochondrial Carrier (MC) TCDB:2.A.29.19.1
   H+ [cytosol] + L-citrulline [mitochondrion] + L-histidine [cytosol] → H+ [mitochondrion] + L-citrulline [cytosol] + L-histidine [mitochondrion]
   Genes: SLC25A2
   Evidence: PMID 14598172

208. Mitochondrial Carrier (MC) TCDB:2.A.29.19.1
   H+ [cytosol] + L-lysinium(1+) [cytosol] + L-histidine [mitochondrion] → H+ [mitochondrion] + L-lysinium(1+) [mitochondrion] + L-histidine [cytosol]
   Genes: SLC25A2
   Evidence: PMID 14598172

209. Mitochondrial Carrier (MC) TCDB:2.A.29.19.1, EC 4.2.1.1
   H+ [cytosol] + L-histidine [cytosol] → H+ [mitochondrion] + L-histidine [mitochondrion]
   Genes: SLC25A2
   Evidence: PMID 10938543, 11493685, 12713833, 12747791, 14640555, 17259996, 17504134, 17826101, 7011879, 7672338

210. Mitochondrial Carrier (MC) TCDB:2.A.29.19.1
   H+ [cytosol] + Ornithine [cytosol] + L-histidine [mitochondrion] → H+ [mitochondrion] + Ornithine [mitochondrion] + L-histidine [cytosol]
   Genes: SLC25A2
   Evidence: PMID 14598172

211. Mitochondrial Carrier (MC) TCDB:2.A.29.19.1
   H+ [cytosol] + L-lysinium(1+) [mitochondrion] + L-histidine [cytosol] → H+ [mitochondrion] + L-lysinium(1+) [cytosol] + L-histidine [mitochondrion]
   Genes: SLC25A2
   Evidence: PMID 14598172

212. Mitochondrial Carrier (MC) TCDB:2.A.29.19.1
   H+ [cytosol] + L-histidine [mitochondrion] → H+ [mitochondrion] + L-histidine [cytosol]
   Genes: SLC25A2
   Evidence: PMID 14598172, 8132483

213. Mitochondrial Carrier (MC) TCDB:2.A.29.19.1
   H+ [cytosol] + Ornithine [mitochondrion] + L-histidine [cytosol] → H+ [mitochondrion] + Ornithine [cytosol] + L-histidine [mitochondrion]
   Genes: SLC25A2
   Evidence: PMID 14598172

214. ornithine mitochondrial transport via proton antiport
   H+ [cytosol] + Ornithine [mitochondrion] ⇌ H+ [mitochondrion] + Ornithine [cytosol]
   Genes: (SLC25A2) or (SLC25A15)
   Evidence: PMID 14598172

215. Mitochondrial Carrier (MC) TCDB:2.A.29.19.1
   H+ [cytosol] + Ornithine [cytosol] + L-lysinium(1+) [mitochondrion] → H+ [mitochondrion] + L-lysinium(1+) [cytosol] + Ornithine [mitochondrion]
   Genes: SLC25A2
   Evidence: PMID 14598172

216. Lysine mitochondrial transport via ornithine carrier
   H+ [mitochondrion] + L-lysinium(1+) [cytosol] ⇌ H+ [cytosol] + L-lysinium(1+) [mitochondrion]
   Genes: (SLC25A2) or (SLC25A15)
   Evidence: PMID 14598172

217. Mitochondrial Carrier (MC) TCDB:2.A.29.19.1
   H+ [cytosol] + L-lysinium(1+) [cytosol] + Ornithine [mitochondrion] → H+ [mitochondrion] + Ornithine [cytosol] + L-lysinium(1+) [mitochondrion]
   Genes: SLC25A2
   Evidence: PMID 14598172

218. dADP transport via dCDP antiport
   dADP [cytosol] + dCDP [mitochondrion] → dCDP [cytosol] + dADP [mitochondrion]
   Genes: SLC25A19
   Evidence: PMID 11226231

219. dUDP transport via dADP antiport
   dADP [mitochondrion] + dUDP [cytosol] → dADP [cytosol] + dUDP [mitochondrion]
   Genes: SLC25A19
   Evidence: PMID 11226231

220. dADP transport via dGDP antiport
   dADP [cytosol] + dGDP [mitochondrion] → dGDP [cytosol] + dADP [mitochondrion]
   Genes: SLC25A19
   Evidence: PMID 11226231

221. dTDP transport via dADP antiport
   dADP [mitochondrion] + dTDP [cytosol] → dADP [cytosol] + dTDP [mitochondrion]
   Genes: SLC25A19
   Evidence: PMID 11226231

222. dADP transport via ADP antiport
   ADP [mitochondrion] + dADP [cytosol] → ADP [cytosol] + dADP [mitochondrion]
   Genes: SLC25A19
   Evidence: PMID 11226231

223. dCDP transport via dADP antiport
   dCDP [cytosol] + dADP [mitochondrion] → dADP [cytosol] + dCDP [mitochondrion]
   Genes: SLC25A19
   Evidence: PMID 11226231

224. dADP transport via ATP antiport
   ATP [mitochondrion] + dADP [cytosol] → ATP [cytosol] + dADP [mitochondrion]
   Genes: SLC25A19
   Evidence: PMID 11226231

225. dGDP transport via dADP antiport
   dGDP [cytosol] + dADP [mitochondrion] → dADP [cytosol] + dGDP [mitochondrion]
   Genes: SLC25A19
   Evidence: PMID 11226231

226. dADP transport via dUDP antiport
   dADP [cytosol] + dUDP [mitochondrion] → dADP [mitochondrion] + dUDP [cytosol]
   Genes: SLC25A19
   Evidence: PMID 11226231

227. dUTP transport via dADP antiport
   dADP [mitochondrion] + dUTP [cytosol] → dADP [cytosol] + dUTP [mitochondrion]
   Genes: SLC25A19
   Evidence: PMID 11226231

228. dADP transport via dTDP antiport
   dADP [cytosol] + dTDP [mitochondrion] → dADP [mitochondrion] + dTDP [cytosol]
   Genes: SLC25A19
   Evidence: PMID 11226231

229. dTTP transport via dADP antiport
   dADP [mitochondrion] + dTTP [cytosol] → dADP [cytosol] + dTTP [mitochondrion]
   Genes: SLC25A19
   Evidence: PMID 11226231

230. dCTP transport via dADP antiport
   dCTP [cytosol] + dADP [mitochondrion] → dADP [cytosol] + dCTP [mitochondrion]
   Genes: SLC25A19
   Evidence: PMID 11226231

231. dGTP transport via dADP antiport
   dGTP [cytosol] + dADP [mitochondrion] → dADP [cytosol] + dGTP [mitochondrion]
   Genes: SLC25A19
   Evidence: PMID 11226231

232. dATP transport via dADP antiport
   dATP [cytosol] + dADP [mitochondrion] → dADP [cytosol] + dATP [mitochondrion]
   Genes: SLC25A19
   Evidence: PMID 11226231

233. dTDP transport via ATP antiport
   ATP [mitochondrion] + dTDP [cytosol] → ATP [cytosol] + dTDP [mitochondrion]
   Genes: SLC25A19
   Evidence: PMID 11226231

234. dUDP transport via dTDP antiport
   dTDP [mitochondrion] + dUDP [cytosol] → dTDP [cytosol] + dUDP [mitochondrion]
   Genes: SLC25A19
   Evidence: PMID 11226231

235. dTDP transport via ADP antiport
   ADP [mitochondrion] + dTDP [cytosol] → ADP [cytosol] + dTDP [mitochondrion]
   Genes: SLC25A19
   Evidence: PMID 11226231

236. dCDP transport via dTDP antiport
   dCDP [cytosol] + dTDP [mitochondrion] → dCDP [mitochondrion] + dTDP [cytosol]
   Genes: SLC25A19
   Evidence: PMID 11226231

237. dUDP transport via dCDP antiport
   dCDP [mitochondrion] + dUDP [cytosol] → dCDP [cytosol] + dUDP [mitochondrion]
   Genes: SLC25A19
   Evidence: PMID 11226231

238. dCDP transport via dUDP antiport
   dCDP [cytosol] + dUDP [mitochondrion] → dCDP [mitochondrion] + dUDP [cytosol]
   Genes: SLC25A19
   Evidence: PMID 11226231

239. dTDP transport via dCDP antiport
   dCDP [mitochondrion] + dTDP [cytosol] → dCDP [cytosol] + dTDP [mitochondrion]
   Genes: SLC25A19
   Evidence: PMID 11226231

240. dCDP transport via dGDP antiport
   dCDP [cytosol] + dGDP [mitochondrion] → dGDP [cytosol] + dCDP [mitochondrion]
   Genes: SLC25A19
   Evidence: PMID 11226231

241. dGDP transport via dCDP antiport
   dGDP [cytosol] + dCDP [mitochondrion] → dCDP [cytosol] + dGDP [mitochondrion]
   Genes: SLC25A19
   Evidence: PMID 11226231

242. dCDP transport via ADP antiport
   ADP [mitochondrion] + dCDP [cytosol] → ADP [cytosol] + dCDP [mitochondrion]
   Genes: SLC25A19
   Evidence: PMID 11226231

243. dATP transport via dCDP antiport
   dATP [cytosol] + dCDP [mitochondrion] → dCDP [cytosol] + dATP [mitochondrion]
   Genes: SLC25A19
   Evidence: PMID 11226231

244. dCDP transport via ATP antiport
   ATP [mitochondrion] + dCDP [cytosol] → ATP [cytosol] + dCDP [mitochondrion]
   Genes: SLC25A19
   Evidence: PMID 11226231

245. dUTP transport via dCDP antiport
   dCDP [mitochondrion] + dUTP [cytosol] → dCDP [cytosol] + dUTP [mitochondrion]
   Genes: SLC25A19
   Evidence: PMID 11226231

246. dTTP transport via dCDP antiport
   dCDP [mitochondrion] + dTTP [cytosol] → dCDP [cytosol] + dTTP [mitochondrion]
   Genes: SLC25A19
   Evidence: PMID 11226231

247. dCTP transport via dCDP antiport
   dCTP [cytosol] + dCDP [mitochondrion] → dCDP [cytosol] + dCTP [mitochondrion]
   Genes: SLC25A19
   Evidence: PMID 11226231

248. dGTP transport via dCDP antiport
   dGTP [cytosol] + dCDP [mitochondrion] → dCDP [cytosol] + dGTP [mitochondrion]
   Genes: SLC25A19
   Evidence: PMID 11226231

249. dUDP transport via dGDP antiport
   dGDP [mitochondrion] + dUDP [cytosol] → dGDP [cytosol] + dUDP [mitochondrion]
   Genes: SLC25A19
   Evidence: PMID 11226231

250. dGDP transport via ATP antiport
   ATP [mitochondrion] + dGDP [cytosol] → ATP [cytosol] + dGDP [mitochondrion]
   Genes: SLC25A19
   Evidence: PMID 11226231

251. dTDP transport via dGTP antiport
   dGDP [mitochondrion] + dTDP [cytosol] → dGDP [cytosol] + dTDP [mitochondrion]
   Genes: SLC25A19
   Evidence: PMID 11226231

252. dGDP transport via dUDP antiport
   dGDP [cytosol] + dUDP [mitochondrion] → dGDP [mitochondrion] + dUDP [cytosol]
   Genes: SLC25A19
   Evidence: PMID 11226231

253. dUTP transport via dGDP antiport
   dGDP [mitochondrion] + dUTP [cytosol] → dGDP [cytosol] + dUTP [mitochondrion]
   Genes: SLC25A19
   Evidence: PMID 11226231

254. dGDP transport via dTDP antiport
   dGDP [cytosol] + dTDP [mitochondrion] → dGDP [mitochondrion] + dTDP [cytosol]
   Genes: SLC25A19
   Evidence: PMID 11226231

255. dTTP transport via dGDP antiport
   dGDP [mitochondrion] + dTTP [cytosol] → dGDP [cytosol] + dTTP [mitochondrion]
   Genes: SLC25A19
   Evidence: PMID 11226231

256. Mitochondrial Carrier (MC) TCDB:2.A.29.16.1
   ADP [mitochondrion] + dGDP [cytosol] → ADP [cytosol] + dGDP [mitochondrion]
   Genes: SLC25A19
   Evidence: PMID 14598172

257. dCTP transport via dGDP antiport
   dCTP [cytosol] + dGDP [mitochondrion] → dGDP [cytosol] + dCTP [mitochondrion]
   Genes: SLC25A19
   Evidence: PMID 11226231

258. dGTP transport via dGDP antiport
   dGTP [cytosol] + dGDP [mitochondrion] → dGDP [cytosol] + dGTP [mitochondrion]
   Genes: SLC25A19
   Evidence: PMID 11226231

259. dATP transport via dGDP antiport
   dATP [cytosol] + dGDP [mitochondrion] → dGDP [cytosol] + dATP [mitochondrion]
   Genes: SLC25A19
   Evidence: PMID 11226231

260. dTDP transport via dUDP antiport
   dTDP [cytosol] + dUDP [mitochondrion] → dTDP [mitochondrion] + dUDP [cytosol]
   Genes: SLC25A19
   Evidence: PMID 11226231

261. dUTP transport via dTDP antiport
   dTDP [mitochondrion] + dUTP [cytosol] → dTDP [cytosol] + dUTP [mitochondrion]
   Genes: SLC25A19
   Evidence: PMID 11226231

262. dTTP transport via dTDP antiport
   dTDP [mitochondrion] + dTTP [cytosol] → dTTP [mitochondrion] + dTDP [cytosol]
   Genes: SLC25A19
   Evidence: PMID 11226231

263. dATP transport via dTDP antiport
   dATP [cytosol] + dTDP [mitochondrion] → dATP [mitochondrion] + dTDP [cytosol]
   Genes: SLC25A19
   Evidence: PMID 11226231

264. dGTP transport via dTDP antiport
   dGTP [cytosol] + dTDP [mitochondrion] → dGTP [mitochondrion] + dTDP [cytosol]
   Genes: SLC25A19
   Evidence: PMID 11226231

265. dUDP transport via ADP antiport
   ADP [mitochondrion] + dUDP [cytosol] → ADP [cytosol] + dUDP [mitochondrion]
   Genes: SLC25A19
   Evidence: PMID 11226231

266. dUTP transport via dUDP antiport
   dUDP [mitochondrion] + dUTP [cytosol] → dUDP [cytosol] + dUTP [mitochondrion]
   Genes: SLC25A19
   Evidence: PMID 11226231

267. dUDP transport via ATP antiport
   ATP [mitochondrion] + dUDP [cytosol] → ATP [cytosol] + dUDP [mitochondrion]
   Genes: SLC25A19
   Evidence: PMID 11226231

268. dTTP transport via dUDP antiport
   dUDP [mitochondrion] + dTTP [cytosol] → dTTP [mitochondrion] + dUDP [cytosol]
   Genes: SLC25A19
   Evidence: PMID 11226231

269. dATP transport via dUDP antiport
   dATP [cytosol] + dUDP [mitochondrion] → dATP [mitochondrion] + dUDP [cytosol]
   Genes: SLC25A19
   Evidence: PMID 11226231

270. dCTP transport via dUDP antiport
   dCTP [cytosol] + dUDP [mitochondrion] → dCTP [mitochondrion] + dUDP [cytosol]
   Genes: SLC25A19
   Evidence: PMID 11226231

271. dGTP transport via dUDP antiport
   dGTP [cytosol] + dUDP [mitochondrion] → dGTP [mitochondrion] + dUDP [cytosol]
   Genes: SLC25A19
   Evidence: PMID 11226231

272. glycerol-3-phosphate shuttle
   Glycerol 3-phosphate [cytosol] → Glycerol 3-phosphate [mitochondrion]

273. glycerol-3-phopshate transport, cytoplasm
   Glycerol 3-phosphate [mitochondrion] ⇌ Glycerol 3-phosphate [cytosol]
   Note: added during gap filling. No evidence found for such a reaction.

274. Major Facilitator(MFS) TCDB:2.A.1.4.7
   phosphate [mitochondrion] + Glycerol 3-phosphate [cytosol] → phosphate [cytosol] + Glycerol 3-phosphate [mitochondrion]
   Genes: SLC37A1
   Evidence: PMID 12811562

275. Vitamin D3 transport from mitochondria
   calciol [mitochondrion] → calciol [cytosol]
   Note: I am not sure how vitamin D3 is transported in cytosol based on Vitamins, G.F.M. Ball,2004, Blackwell publishing, 1st ed (book) pg.193 IT

276. Vitamin D3 transport in mitochondria
   calciol [cytosol] → calciol [mitochondrion]
   Note: I am not sure how vitamin D3 is transported from cytosol in mitochondria based on Vitamins, G.F.M. Ball,2004, Blackwell publishing, 1st ed (book) pg.193 IT

277. TCDB:2.A.1.13.5 TCDB:2.A.1.13.1
   H+ [cytosol] + 2-Oxobutanoate [cytosol] → H+ [mitochondrion] + 2-Oxobutanoate [mitochondrion]
   Genes: SLC16A7 or SLC16A1
   Evidence: PMID 12107270, 12739169, 12829793, 17245649, 18375207, 8476015, 8557697, 9786900

278. TCDB:2.A.1.13.5 TCDB:2.A.1.13.1
   H+ [cytosol] + 2-Oxobutanoate [mitochondrion] → H+ [mitochondrion] + 2-Oxobutanoate [cytosol]
   Genes: SLC16A7 or SLC16A1
   Evidence: PMID 17603022, 6240978, 7876265

279. Transport reaction
   H+ [cytosol] + L-phenylalanine [cytosol] → H+ [mitochondrion] + L-phenylalanine [mitochondrion]
   Evidence: PMID 17603022, 6240978, 7876265

280. Transport reaction
   H+ [cytosol] + L-phenylalanine [mitochondrion] → H+ [mitochondrion] + L-phenylalanine [cytosol]
   Evidence: PMID 17603022, 6240978, 7876265

Subsystem: Transport, mitochondrial